A KEGG organism pathway
Organism: Lysinibacillus sp. CD3-6 (Prokaryotes > Bacteria > Bacilli > Lysinibacillus)
Projected from a reference pathway through KEGG orthologs, so not all of it need apply to this organism.

Reaction sequence 1
Step 1: 3-Phospho-D-glycerate => 3-Phosphonooxypyruvate. 3-Phospho-D-glycerate + NAD+ <=> 3-Phosphonooxypyruvate + NADH + H+ (R01513, EC 1.1.1.95). Catalysed by D-3-phosphoglycerate dehydrogenase / 2-oxoglutarate reductase: serA (FH508_0020230).
Step 2: 3-Phosphonooxypyruvate => O-Phospho-L-serine. O-Phospho-L-serine + 2-Oxoglutarate <=> 3-Phosphonooxypyruvate + L-Glutamate (R04173, EC 2.6.1.52). Catalysed by phosphoserine aminotransferase: serC (FH508_0015745).
Step 3: O-Phospho-L-serine => L-Serine. O-Phospho-L-serine + H2O <=> L-Serine + Orthophosphate (R00582, EC 3.1.3.3). Catalysed by phosphoserine phosphatase: FH508_0020235.

Reaction sequence 2 (genes listed for only part of it)
Step 1: D-Ribulose 5-phosphate + Formaldehyde => D-arabino-Hex-3-ulose 6-phosphate. Reaction R05338. No gene is listed for this step.
Step 2: D-arabino-Hex-3-ulose 6-phosphate => D-Fructose 6-phosphate. Reaction R05339. No gene is listed for this step.
Step 3: D-Fructose 6-phosphate => D-Fructose 1,6-bisphosphate. ATP + D-Fructose 6-phosphate <=> ADP + D-Fructose 1,6-bisphosphate (R00756, EC 2.7.1.11). Catalysed by 6-phosphofructokinase 1: pfkA (FH508_0018000).
Step 4: D-Fructose 1,6-bisphosphate <=> D-Glyceraldehyde 3-phosphate. D-Fructose 1,6-bisphosphate <=> Glycerone phosphate + D-Glyceraldehyde 3-phosphate (R01068, EC 4.1.2.13). Catalysed by fructose-bisphosphate aldolase, class II: FH508_0002595.

Further reactions
  Glycine => L-Serine. 5,10-Methylenetetrahydrofolate + Glycine + H2O <=> Tetrahydrofolate + L-Serine (R00945, EC 2.1.2.1). Catalysed by glycine hydroxymethyltransferase: FH508_0002715.
  2-Phospho-D-glycerate <=> Phosphoenolpyruvate. 2-Phospho-D-glycerate <=> Phosphoenolpyruvate + H2O (R00658, EC 4.2.1.11). Catalysed by enolase 1/2/3: eno (FH508_0019850).
  Oxaloacetate => (S)-Malate. (S)-Malate + NAD+ <=> Oxaloacetate + NADH + H+ (R00342, EC 1.1.1.37). Catalysed by malate dehydrogenase: mdh (FH508_0008900), mdh (FH508_0017970).
  Acetate <=> Acetyl-CoA. ATP + Acetate + CoA <=> AMP + Diphosphate + Acetyl-CoA (R00235, EC 6.2.1.1). Catalysed by acetyl-CoA synthetase: FH508_0018080, acsA (FH508_0018195), FH508_0022780.
  (2R)-3-Sulfolactate => 3-Sulfopyruvate. (2R)-3-Sulfolactate + NAD+ <=> 3-Sulfopyruvate + NADH + H+ (R07136, EC 1.1.1.37). Catalysed by malate dehydrogenase: mdh.
  D-Fructose 1,6-bisphosphate => D-Fructose 6-phosphate. D-Fructose 1,6-bisphosphate + H2O <=> D-Fructose 6-phosphate + Orthophosphate (R00762, EC 3.1.3.11). Catalysed by fructose-1,6-bisphosphatase II: glpX (FH508_0002610).
  L-Serine => 5,10-Methylenetetrahydromethanopterin. L-Serine + 5,6,7,8-Tetrahydromethanopterin <=> 5,10-Methylenetetrahydromethanopterin + Glycine + H2O (R09099, EC 2.1.2.1). Catalysed by glycine hydroxymethyltransferase: FH508_0002715.
  2-Phospho-D-glycerate <=> 3-Phospho-D-glycerate (R01518, EC 5.4.2.11, 5.4.2.12). Catalysed by 2,3-bisphosphoglycerate-dependent phosphoglycerate mutase: FH508_0022560; 2,3-bisphosphoglycerate-independent phosphoglycerate mutase: gpmI (FH508_0019855).
  Formate => CO2. Formate + NAD+ <=> H+ + CO2 + NADH (R00519, EC 1.17.1.9). Catalysed by formate dehydrogenase major subunit: fdhF (FH508_0007485).
  S-(Hydroxymethyl)glutathione => S-Formylglutathione. S-(Hydroxymethyl)glutathione + NAD+ <=> S-Formylglutathione + NADH + H+ (R06983, EC 1.1.1.284). Catalysed by S-(hydroxymethyl)glutathione dehydrogenase / alcohol dehydrogenase: FH508_0011485, FH508_0012745.
  S-Formylglutathione => Formate. S-Formylglutathione + H2O <=> Formate + Glutathione (R00527, EC 3.1.2.12). Catalysed by S-formylglutathione hydrolase: fghA (FH508_0011480).

Name of this pathway: Methane metabolism - Lysinibacillus sp. CD3-6
KEGG pathway lyc00680
Class: Metabolism > Energy metabolism

Methane is metabolized principally by methanotrophs and methanogens in the global carbon cycle. Methanotrophs consume methane as the only source of carbon, while methanogens produce methane as a metabolic byproduct. Methylotrophs, which are microorganisms that can obtain energy for growth by oxidizing one-carbon compounds, such as methanol and methane, are situated between methanotrophs and methanogens. Methanogens can obtain energy for growth by converting a limited number of substrates to methane under anaerobic conditions. Three types of methanogenic pathways are known: CO2 to methane, methanol to methane, and acetate to methane. Methanogens use 2-mercaptoethanesulfonate (CoM; coenzyme M) as the terminal methyl carrier in methanogenesis and have four enzymes for CoM biosynthesis. Coenzyme B-Coenzyme M heterodisulfide reductase (Hdr), requiring for the final reaction steps of methanogenic pathway, is divided into two types: cytoplasmic HdrABC in most methanogens and membrane-bound HdrED in Methanosarcina species. In methanotrophs and methyltrophs methane is oxidized to form formaldehyde, which is at the diverging point for further oxidation to CO2 for energy source and assimilation for biosynthesis. There are three pathways that convert formaldehyde to C2 or C3 compounds: serine pathway, ribulose monophosphate pathway, and xylulose monophosphate pathway. The first two pathways are found in prokaryotes and the third is found in yeast. As a special case of methylotrophs, various amines can be used as carbon sources in trimethylamine metabolism.

Modules complete in this genome
  Serine biosynthesis, glycerate-3P => serine (M00020)
